Folate biosynthesis in an organism or community that the file does not name
Subsystem of KG4_re.fbamodel (YunliEricHsieh/IMIC), a genome-scale metabolic model of an organism or community that the file does not name. It holds 12 reactions and 11 genes.
The model file names no subsystems; reactions are grouped by the subsystem or pathway that their identifiers have in BiGG, VMH, KEGG or MetaCyc, so a group may be only a fragment of its pathway.

1. chorismate:L-glutamine aminotransferase (rxn01257_c0), EC 2.6.1.85
   L-Glutamine + Chorismate <-> L-Glutamate + ADC  (cytosol)
   Genes: gene-HLX46_RS11945 or gene-HLX46_RS11945

2. 7,8-dihydropteroate:L-glutamate ligase (ADP-forming) (rxn01603_c0), EC 6.3.2.17, 6.3.2.12
   ATP + L-Glutamate + Dihydropteroate -> ADP + Phosphate + H+ + Dihydrofolate  (cytosol)
   Genes: gene-HLX46_RS03430

3. 4-amino-4-deoxychorismate pyruvate-lyase (rxn03841_c0), EC 4.1.3.38
   ADC -> Pyruvate + H+ + ABEE  (cytosol)
   Genes: gene-HLX46_RS05770

4. 2-amino-4-hydroxy-6-hydroxymethyl-7,8-dihydropteridine-diphosphate:4-aminobenzoate 2-amino-4-hydroxydihydropteridine-6-methenyltransferase (rxn02201_c0), EC 2.5.1.15
   ABEE + 2-Amino-4-hydroxy-6-hydroxymethyl-7-8-dihydropteridinediphosphate -> PPi + H+ + Dihydropteroate  (cytosol)
   Genes: gene-HLX46_RS06155 or gene-HLX46_RS06165

5. 2-amino-4-hydroxy-6-hydroxymethyl-7,8-dihydropteridine:4-aminobenzoate 2-amino-4-hydroxydihydropteridine-6-methenyltransferase (rxn02200_c0), EC 2.5.1.15
   ABEE + 6-hydroxymethyl dihydropterin <-> H2O + Dihydropteroate  (cytosol)
   Genes: gene-HLX46_RS06155 or gene-HLX46_RS06165

6. GTP 8,9-hydrolase (rxn00302_c0), EC 3.5.4.16
   H2O + GTP -> Formamidopyrimidine nucleoside triphosphate  (cytosol)
   Genes: gene-HLX46_RS06150

7. formamidopyrimidine nucleoside triphosphate amidohydrolase (rxn03419_c0), EC 3.5.4.16
   H2O + Formamidopyrimidine nucleoside triphosphate <-> Formate + H+ + 2,5-Diaminopyrimidine nucleoside triphosphate  (cytosol)
   Genes: gene-HLX46_RS06150

8. 2,5-Diaminopyrimidine nucleoside triphosphate mutase (rxn03421_c0), EC 3.5.4.16
   2,5-Diaminopyrimidine nucleoside triphosphate <-> 2,5-Diamino-6-(5'-triphosphoryl-3',4'-trihydroxy-2'-oxopentyl)- amino-4-oxopyrimidine  (cytosol)
   Genes: gene-HLX46_RS06150

9. 2-Amino-4-hydroxy-6-(erythro-1,2,3-trihydroxypropyl) dihydropteridine triphosphate hydrolase (rxn03174_c0), EC 3.5.4.16
   2,5-Diamino-6-(5'-triphosphoryl-3',4'-trihydroxy-2'-oxopentyl)- amino-4-oxopyrimidine -> H2O + 7,8-Dihydroneopterin 3'-triphosphate  (cytosol)
   Genes: gene-HLX46_RS00395 or gene-HLX46_RS06150

10. 2-Amino-4-hydroxy-6-(erythro-1,2,3-trihydroxypropyl) dihydropteridine triphosphate phosphohydrolase (alkaline optimum) (rxn03167_c0), EC 3.1.3.1
   3 H2O + 7,8-Dihydroneopterin 3'-triphosphate -> 3 Phosphate + 3 H+ + Dihydroneopterin  (cytosol)
   Genes: (gene-HLX46_RS09280 and gene-HLX46_RS08820) or gene-HLX46_RS11255

11. 2-amino-4-hydroxy-6-(D-erythro-1,2,3-trihydroxypropyl)-7,8-dihydropteridine glycolaldehyde-lyase (rxn02504_c0), EC 4.1.2.25
   Dihydroneopterin <-> Glycolaldehyde + 6-hydroxymethyl dihydropterin  (cytosol)
   Genes: gene-HLX46_RS06160

12. ATP:2-amino-4-hydroxy-6-hydroxymethyl-7,8-dihydropteridine 6'-pyrophosphotransferase (rxn02503_c0), EC 2.7.6.3
   ATP + 6-hydroxymethyl dihydropterin -> AMP + H+ + 2-Amino-4-hydroxy-6-hydroxymethyl-7-8-dihydropteridinediphosphate  (cytosol)
   Genes: gene-HLX46_RS06165

Genes: gene-HLX46_RS06155, gene-HLX46_RS06165, gene-HLX46_RS06160, gene-HLX46_RS00395, gene-HLX46_RS06150, gene-HLX46_RS09280, gene-HLX46_RS08820, gene-HLX46_RS11255, gene-HLX46_RS05770, gene-HLX46_RS11945, gene-HLX46_RS03430